One subsystem of AGORA 1.03 Bifidobacterium stercoris DSM 24849, a genome-scale metabolic model of Bifidobacterium stercoris DSM 24849: 11 reactions and 11 genes.

reaction | equation | compartment | EC | gene rule | PMID
3-deoxy-D-arabino-heptulosonate 7-phosphate synthetase | D-Erythrose 4-phosphate + H2O + Phosphoenolpyruvate -> 2-Dehydro-3-deoxy-D-arabino-heptonate 7-phosphate + phosphate | cytosol | 2.5.1.54 | unknown genes and (g.239977.CDS.1951 or g.239977.CDS.1833) | -
3-dehydroquinate synthase | 2-Dehydro-3-deoxy-D-arabino-heptonate 7-phosphate -> 3-Dehydroquinate + phosphate | cytosol | 4.2.3.4 | g.239977.CDS.328 | -
3-dehydroquinate dehydratase, irreversible | 3-Dehydroquinate -> 3-Dehydroshikimate + H2O | cytosol | 4.2.1.10 | g.239977.CDS.449 | -
shikimate dehydrogenase | 3-Dehydroshikimate + H+ + NADPH <-> NADP+ + Shikimate | cytosol | 1.1.1.25, 1.1.1.282 | g.239977.CDS.594 | -
shikimate kinase | ATP + Shikimate -> ADP + H+ + Shikimate 5-phosphate | cytosol | 2.7.1.71 | g.239977.CDS.328 | -
3-phosphoshikimate 1-carboxyvinyltransferase | Phosphoenolpyruvate + Shikimate 5-phosphate <-> 5-O-(1-Carboxyvinyl)-3-phosphoshikimate + phosphate | cytosol | 2.5.1.19 | g.239977.CDS.1929 | -
chorismate synthase | 5-O-(1-Carboxyvinyl)-3-phosphoshikimate -> chorismate + phosphate | cytosol | 4.2.3.5 | g.239977.CDS.572 | -
L-arogenate:2-oxoglutarate aminotransferase | L-Arogenate + Oxaloacetate <-> L-aspartate(1-) + Prephenate | cytosol | - | g.239977.CDS.1893 | -
prephenate dehydratase | H+ + Prephenate -> CO2 + H2O + keto-phenylpyruvate | cytosol | 4.2.1.51, 4.2.1.91 | g.239977.CDS.626 | -
Phenylalanine Transaminase | 2-Oxoglutarate + L-phenylalanine <-> L-glutamate(1-) + keto-phenylpyruvate | cytosol | 2.6.1.1, 2.6.1.5, 2.6.1.57 | g.239977.CDS.1893 or (unknown gene and g.239977.CDS.517) | -
L-Phenylalanine Carboxy-Lyase | H+ + L-phenylalanine -> CO2 + 2-phenylethanaminium | cytosol | 4.1.1.28, 4.1.1.53 | g.239977.CDS.1802 | -

Genes: g.239977.CDS.572, g.239977.CDS.1951, g.239977.CDS.1833, g.239977.CDS.328, g.239977.CDS.449, g.239977.CDS.1893, g.239977.CDS.517, g.239977.CDS.1802, g.239977.CDS.626, g.239977.CDS.1929, g.239977.CDS.594

Subsystem: Phenylalanine metabolism